Cardiolipin Biosynthesis CL(i-12:0/18:2(9Z,11Z)/a-15:0/i-20:0) (SMP0049172, PW050080)

Organism: Homo sapiens
Category: Disease

Summary
Cardiolipin (CL) is an important component of the inner mitochondrial membrane where it constitutes about 20% of the total lipid composition. It is essential for the optimal function of numerous enzymes that are involved in mitochondrial energy metabolism. (Wikipedia) Cardiolipin biosynthesis occurs mainly in the mitochondria, but there also exists an alternative synthesis route for CDP-diacylglycerol that takes place in the endoplasmic reticulum. This second route may supplement this pathway. All membrane-localized enzymes are coloured dark green in the image. First, dihydroxyacetone phosphate (or glycerone phosphate) from glycolysis is used by the cytosolic enzyme glycerol-3-phosphate dehydrogenase [NAD(+)] to synthesize sn-glycerol 3-phosphate. Second, the mitochondrial outer membrane enzyme glycerol-3-phosphate acyltransferase esterifies an acyl-group to the sn-1 position of sn-glycerol 3-phosphate to form 1-acyl-sn-glycerol 3-phosphate (lysophosphatidic acid or LPA). Third, the enzyme 1-acyl-sn-glycerol-3-phosphate acyltransferase converts LPA into phosphatidic acid (PA or 1,2-diacyl-sn-glycerol 3-phosphate) by esterifying an acyl-group to the sn-2 position of the glycerol backbone. PA is then transferred to the inner mitochondrial membrane to continue cardiolipin synthesis. Fourth, magnesium-dependent phosphatidate cytidylyltransferase catalyzes the conversion of PA into CDP-diacylglycerol. Fifth, CDP-diacylglycerol--glycerol-3-phosphate 3-phosphatidyltransferase synthesizes phosphatidylglycerophosphate (PGP). Sixth, phosphatidylglycerophosphatase and protein-tyrosine phosphatase dephosphorylates PGP to form phosphatidylglycerol (PG). Last, cardiolipin synthase catalyzes the synthesis of cardiolipin by transferring a phosphatidyl group from a second CDP-diacylglycerol to PG. It requires a divalent metal cation cofactor. Newly synthesized cardiolipins undergo remodeling, a process carried out by the enzyme tafazzin. A mutated tafazzin gene disrupts this post-synthetic remodeling and causes Barth syndrome (BTHS), an X-linked human disease (PMID: 16973164). BTHS patients seem to lack acyl specificity and consequently, many potential cardiolipin species can exist (PMID: 16226238).

Reactions and transport
1. NADH + Dihydroxyacetone phosphate + Hydrogen Ion => NAD + Glycerol 3-phosphate; catalyst: Glycerol-3-phosphate dehydrogenase [NAD(+)], cytoplasmic (GPD1)
2. Isododecanoyl-CoA + Glycerol 3-phosphate => Coenzyme A + LPA(i-12:0/0:0); catalyst: Glycerol-3-phosphate acyltransferase 1, mitochondrial (GPAM)
3. LPA(i-12:0/0:0) + (9Z,11Z)-Octadecadienoyl-CoA => Coenzyme A + PA(i-12:0/18:2(9Z,11Z)); catalyst: 1-acyl-sn-glycerol-3-phosphate acyltransferase epsilon (AGPAT5)
4. Cytidine triphosphate + PA(i-12:0/18:2(9Z,11Z)) => CDP-DG(i-12:0/18:2(9Z,11Z)) + Pyrophosphate; catalyst: Phosphatidate cytidylyltransferase 2 (CDS2); EC 2.7.7.41
5. CDP-DG(i-12:0/18:2(9Z,11Z)) + Glycerol 3-phosphate => Cytidine monophosphate + PGP(i-12:0/18:2(9Z,11Z)); catalyst: CDP-diacylglycerol--glycerol-3-phosphate 3-phosphatidyltransferase, mitochondrial (PGS1); EC 2.7.8.5
6. PGP(i-12:0/18:2(9Z,11Z)) + Water => PG(i-12:0/18:2(9Z,11Z)) + Phosphate; catalyst: Phosphatidylglycerophosphatase and protein-tyrosine phosphatase 1 (PTPMT1)
7. PG(i-12:0/18:2(9Z,11Z)) + CDP-DG(a-15:0/i-20:0) => Cytidine monophosphate + CL(i-12:0/18:2(9Z,11Z)/a-15:0/i-20:0); catalyst: Cardiolipin synthase (CRLS1)

Linked pathways
Glycolysis via Dihydroxyacetone phosphate

Proteins
Phosphatidate cytidylyltransferase 2 (CDS2, O95674); Cardiolipin synthase (CRLS1, Q9UJA2); CDP-diacylglycerol--glycerol-3-phosphate 3-phosphatidyltransferase, mitochondrial (PGS1, Q32NB8); Glycerol-3-phosphate acyltransferase 1, mitochondrial (GPAM, Q9HCL2); Glycerol-3-phosphate dehydrogenase [NAD(+)], cytoplasmic (GPD1, P21695); Phosphatidylglycerophosphatase and protein-tyrosine phosphatase 1 (PTPMT1, Q8WUK0); 1-acyl-sn-glycerol-3-phosphate acyltransferase epsilon (AGPAT5, Q9NUQ2)

Metabolites
(9Z,11Z)-Octadecadienoyl-CoA; CDP-DG(a-15:0/i-20:0); CDP-DG(i-12:0/18:2(9Z,11Z)); CL(i-12:0/18:2(9Z,11Z)/a-15:0/i-20:0); Coenzyme A; Cytidine monophosphate; Cytidine triphosphate; Dihydroxyacetone phosphate; Glycerol 3-phosphate; Hydrogen Ion; Isododecanoyl-CoA; LPA(i-12:0/0:0); NAD; NADH; PA(i-12:0/18:2(9Z,11Z)); PG(i-12:0/18:2(9Z,11Z)); PGP(i-12:0/18:2(9Z,11Z)); Phosphate; Pyrophosphate; Water

References
PMID 16678169, PMID 21173190, PMID 22409430, PMID 18238778, PMID 16460752, PMID 24549054, PMID 7772607, PMID 14702039, PMID 17974005